One subsystem of Path2Models BMID000000142513, a genome-scale metabolic model of Acinetobacter baumannii MDR-TJ: 13 reactions and 12 genes.
The model assigns no subsystems; reactions are grouped by the KEGG pathway of their KEGG reaction, so a group may be only a fragment of its pathway. Arrows are two-way because the pipeline did not curate directions.

- acetate + L-cysteine zwitterion <=> O-acetyl-L-serine zwitterion + hydrogen sulfide in the intracellular. O3-acetyl-L-serine:hydrogen-sulfide 2-amino-2-carboxyethyltransferase (EC 2.5.1.47, 2.5.1.49, 2.5.1.65, 4.2.99.8), encoded by ABTJ_03205 or ABTJ_03626.
- CoA + O-acetyl-L-serine zwitterion <=> acetyl-CoA(4-) + L-serine in the intracellular. acetyl-CoA:L-serine O-acetyltransferase (EC 2.3.1.30), encoded by ABTJ_02208 or ABTJ_02264.
- O-succinyl-L-homoserinate(1-) + hydrogen sulfide <=> homocysteine zwitterion + succinate(2-) in the intracellular. O4-succinyl-L-homoserine:hydrogen sulfide S-(3-amino-3-carboxypropyl)transferase (EC 2.5.1.-, 2.5.1.48, 4.2.99.9), encoded by ABTJ_01992.
- CO(2) + ammonioacetaldehyde + succinate(2-) + HSO(3)(-) <=> 2-oxoglutarate + taurine + dioxygen in the intracellular. Taurine, 2-oxoglutarate:O2 oxidoreductase (sulfite-forming) (EC 1.14.11.17), encoded by ABTJ_02228.
- 3 H2O + 3 NADP(+) + hydrogen sulfide <=> 3 H(+) + 3 NADPH + HSO(3)(-) in the intracellular. hydrogen-sulfide:NADP+ oxidoreductase (EC 1.8.1.2, 1.8.2.2), encoded by ABTJ_00610 or ABTJ_00663.
- H(+) + thioredoxin disulfide + adenosine 3',5'-bisphosphate + HSO(3)(-) <=> thioredoxin + 3'-phosphoadenosine-5'-phosphosulfate in the intracellular. adenosine 3',5'-bisphosphate,sulfite:oxidized-thioredoxin oxidoreductase (3'-phosphoadenosine-5'-phosphosulfate -forming) (EC 1.8.4.8), encoded by ABTJ_00688.
- H2O + 3'-phosphoadenosine-5'-phosphosulfate <=> adenosine 5'-phosphosulfate + phosphate in the intracellular. 3'-Phospho-5'-adenylyl sulfate 3'-phosphohydrolase (EC 3.1.3.7), encoded by ABTJ_02064.
- H(+) + ATP + sulfate <=> diphosphate(3-) + adenosine 5'-phosphosulfate in the intracellular. ATP:sulfate adenylyltransferase (EC 2.7.7.4), encoded by ABTJ_02809 or ABTJ_02810.
- H(+) + 3'-phosphoadenosine-5'-phosphosulfate + ADP <=> adenosine 5'-phosphosulfate + ATP in the intracellular. ATP:adenylylsulfate 3'-phosphotransferase (EC 2.7.1.25), encoded by ABTJ_02064.
- H(+) + sulfate + ADP <=> adenosine 5'-phosphosulfate + phosphate in the intracellular. ADP:sulfate adenylyltransferase (EC 2.7.7.5), encoded by ABTJ_02809 or ABTJ_02810.
- H2O + adenosine 5'-phosphosulfate <=> 2 H(+) + AMP + sulfate in the intracellular. Adenylylsulfate sulfohydrolase (EC 3.6.2.1), encoded by ABTJ_02809 or ABTJ_02810.
- 8 H(+) + 3 reduced ferredoxin + HSO(3)(-) <=> 3 oxidized ferredoxin + 3 H2O + hydrogen sulfide in the intracellular. Hydrogen-sulfide:ferredoxin oxidoreductase (EC 1.8.7.1), encoded by ABTJ_00610 or ABTJ_00663.
- 3 H2O + hydrogen sulfide + an oxidized electron acceptor <=> 6 H(+) + AH2 + HSO(3)(-) in the intracellular. hydrogen-sulfide:acceptor oxidoreductase (EC 1.8.99.1), encoded by ABTJ_00610 or ABTJ_00663.

Genes: ABTJ_02809, ABTJ_02810, ABTJ_01992, ABTJ_03205, ABTJ_03626, ABTJ_02208, ABTJ_02264, ABTJ_02228, ABTJ_02064, ABTJ_00688, ABTJ_00610, ABTJ_00663

Subsystem: Sulfur metabolism